One subsystem of 1579.0 (lanl/friendlyNets), a genome-scale metabolic model of Lactobacillus acidophilus: 11 reactions and 8 genes.
The model file names no subsystems; reactions are grouped by the subsystem or pathway that their identifiers have in BiGG, VMH, KEGG or MetaCyc, so a group may be only a fragment of its pathway.

reaction | equation | compartment | EC | gene rule | PMID
N-acetylmuramate 6-phosphate hydro-lyase (N-acetyl-D-glucosamine 6-phosphate forming) | MurNAc 6-phosphate + H2O <=> D-Lactate + H+ + N-Acetyl-D-glucosamine 6-phosphate | cytosol | 4.2.1.126 | murQ | -
N-Acetyl-D-glucosamine-6-phosphate amidohydrolase | N-Acetyl-D-glucosamine 6-phosphate + H2O <=> Acetate + D-Glucosamine phosphate | cytosol | 3.5.1.25 | nagA | -
D-glucosamine-6-phosphate aminohydrolase (ketol isomerizing) | H2O + D-Glucosamine phosphate => NH3 + D-fructose-6-phosphate | cytosol | 3.5.99.6 | nagB | -
D-Glucosamine 1-phosphate 1,6-phosphomutase | D-Glucosamine1-phosphate <=> D-Glucosamine phosphate | cytosol | 5.4.2.10 | glmM | -
UDP-N-acetylmuramate:NADP+ oxidoreductase | NADP + UDP-MurNAc <=> UDP-N-acetylglucosamine enolpyruvate + NADPH + H+ | cytosol | 1.1.1.158, 1.3.1.98 | murB | -
Acetyl-CoA:D-glucosamine-1-phosphate N-acetyltransferase | D-Glucosamine1-phosphate + Acetyl-CoA => N-Acetyl-D-glucosamine1-phosphate + CoA + H+ | cytosol | 2.3.1.157 | glmU and glmU | -
UTP:N-acetyl-alpha-D-glucosamine-1-phosphate uridylyltransferase | UTP + N-Acetyl-D-glucosamine1-phosphate => PPi + UDP-N-acetylglucosamine | cytosol | 2.7.7.23 | glmU and glmU | -
UDP-N-acetyl-D-glucosamine 2-epimerase | H2O + UDP-N-acetylglucosamine => N-Acetyl-D-mannosamine + UDP | cytosol | 3.2.1.183, 5.1.3.14 | wecB or wecB | -
UDP-N-acetyl-D-glucosamine 2-epimerase | UDP-N-acetylglucosamine <=> UDP-N-acetyl-D-mannosamine | cytosol | 5.1.3.14 | wecB or wecB | -
Phosphoenolpyruvate:UDP-N-acetyl-D-glucosamine 1-carboxyvinyl-transferase | UDP-N-acetylglucosamine + Phosphoenolpyruvate => Phosphate + UDP-N-acetylglucosamine enolpyruvate | cytosol | 2.5.1.7 | SO785_RS07585 | -
UDP-N-acetyl-D-glucosamine 4-epimerase | UDP-N-acetylglucosamine => UDP-N-acetyl-D-galactosamine | cytosol | 5.1.3.2, 5.1.3.7 | - | -

Genes: wecB, nagA, murQ, nagB, murB, SO785_RS07585, glmU, glmM

Subsystem: Amino sugar and nucleotide sugar metabolism